One subsystem of ijo1366_netrxn_irreversible (dmccloskey/SBaaS), a genome-scale metabolic model of Escherichia coli str. K-12 substr. MG1655: 9 reactions and 8 genes.

reaction | equation | compartment | EC | gene rule | PMID
glycerate kinase | ATP + (R)-Glycerate → ADP + H+ + D-Glycerate 2-phosphate | cytoplasm | 2.7.1.165, 2.7.1.31 | garK [b3124] | -
D-serine dehydrogenase | NADP+ + D-Serine → 2-Aminomalonate semialdehyde + NADPH + H+ | cytoplasm | - | ydfG [b1539] | -
DSERDHr_reverse | 2-Aminomalonate semialdehyde + H+ + NADPH → NADP+ + D-Serine | cytoplasm | - | ydfG [b1539] | -
D-serine deaminase | D-Serine → Pyruvate + Ammonium | cytoplasm | 4.3.1.18 | dsdA [b2366] | -
LSERDHr_reverse | 2-Aminomalonate semialdehyde + H+ + NADPH → NADP+ + L-Serine | cytoplasm | - | ydfG [b1539] | -
glycine hydroxymethyltransferase, reversible | L-Serine + 5,6,7,8-Tetrahydrofolate → Glycine + 5,10-Methylenetetrahydrofolate + H2O | cytoplasm | 2.1.2.1 | glyA [b2551] | -
GHMT2r_reverse | Glycine + 5,10-Methylenetetrahydrofolate + H2O → L-Serine + 5,6,7,8-Tetrahydrofolate | cytoplasm | - | glyA [b2551] | -
L-serine dehydrogenase | NADP+ + L-Serine → 2-Aminomalonate semialdehyde + NADPH + H+ | cytoplasm | 1.1.1.276 | ydfG [b1539] | -
L-serine deaminase | L-Serine → Pyruvate + Ammonium | cytoplasm | 4.3.1.15, 4.3.1.17, 4.3.1.19 | tdcG [b4471] or sdaA [b1814] or sdaB [b2797] or tnaA [b3708] | -

Subsystem: Glycine and Serine Metabolism